HOT1A3_NCBI_EC_numbers_nogap_model_SEED_model (wosnat/HOT1A3-model): Pantothenate and CoA biosynthesis
Organism: an organism or community that the file does not name
15 reactions and 12 genes.
The model file names no subsystems; reactions are grouped by the subsystem or pathway that their identifiers have in BiGG, VMH, KEGG or MetaCyc, so a group may be only a fragment of its pathway.

- CO2 + ALCTT <-> 2 Pyruvate + H+ in the cytosol_0. pyruvate pyruvate acetaldehydetransferase decarboxylating (EC 2.2.1.6), encoded by ACZ81_RS18265 or ACZ81_RS02230.
- CoA + apo-ACP <-> Adenosine 3-5-bisphosphate + ACP in the cytosol_0. CoA:apo-[acyl-carrier-protein] pantetheinephosphotransferase (EC 2.7.8.-, 2.7.8.7), encoded by ACZ81_RS03550.
- ATP + PAN -> ADP + H+ + 4-phosphopantothenate in the cytosol_0. ATP:pantothenate 4'-phosphotransferase (EC 2.7.1.33), encoded by ACZ81_RS16960.
- CTP + L-Cysteine + 4-phosphopantothenate -> PPi + CMP + 2 H+ + (R)-4'-Phosphopantothenoyl-L-cysteine in the cytosol_0. 4 Phosphopantothenate L cysteine ligase (EC 6.3.2.5), encoded by ACZ81_RS00235.
- H+ + (R)-4'-Phosphopantothenoyl-L-cysteine -> CO2 + Phosphopantetheine in the cytosol_0. N-[(R)-4'-Phosphopantothenoyl]-L-cysteine carboxy-lyase (EC 4.1.1.36), encoded by ACZ81_RS00235.
- ATP + Phosphopantetheine -> PPi + Dephospho-CoA in the cytosol_0. ATP:pantetheine-4'-phosphate adenylyltransferase (EC 2.7.7.3), encoded by ACZ81_RS00285.
- ATP + Dephospho-CoA -> ADP + CoA + H+ in the cytosol_0. ATP:dephospho-CoA 3'-phosphotransferase (EC 2.7.1.24), encoded by ACZ81_RS14700.
- H2O + Dephospho-CoA <-> AMP + 2 H+ + Phosphopantetheine in the cytosol_0. Dephospho-CoA nucleotidohydrolase (EC 3.6.1.9), encoded by ACZ81_RS03565.
- ATP + L-Cysteine + 4-phosphopantothenate -> PPi + AMP + 2 H+ + (R)-4'-Phosphopantothenoyl-L-cysteine in the cytosol_0. 4 Phosphopantothenate L cysteine ligase (EC 6.3.2.5, 6.3.2.51), encoded by ACZ81_RS00235.
- ATP + N-Pantothenoylcysteine -> ADP + H+ + (R)-4'-Phosphopantothenoyl-L-cysteine in the cytosol_0. ATP:pantothenate 4'-phosphotransferase (EC 2.7.1.33), encoded by ACZ81_RS16960.
- NADP + Pantoate <-> NADPH + H+ + 2-Dehydropantoate in the cytosol_0. Pantoate NADP plus 2 oxidoreductase (EC 1.1.1.169), encoded by ACZ81_RS06505.
- H2O + 3-Methyl-2-oxobutanoate + 5-10-Methylenetetrahydrofolate <-> Tetrahydrofolate + 2-Dehydropantoate in the cytosol_0. 5 10 Methylenetetrahydrofolate 3 methyl 2 oxobutanoate hydroxymethyltransferase (EC 2.1.2.11), encoded by ACZ81_RS17825.
- ATP + Pantetheine -> ADP + H+ + Phosphopantetheine in the cytosol_0. ATP:pantothenate 4'-phosphotransferase (EC 2.7.1.33, 2.7.1.34), encoded by ACZ81_RS16960.
- NADPH + H+ + ALCTT <-> NADP + 2,3-Dihydroxy-isovalerate in the cytosol_0. 2,3-Dihydroxy-3-methylbutanoate:NADP+ oxidoreductase (isomerizing) (EC 1.1.1.86), encoded by ACZ81_RS19620.
- 2,3-Dihydroxy-isovalerate -> H2O + 3-Methyl-2-oxobutanoate in the cytosol_0. 2,3-Dihydroxy-3-methylbutanoate hydro-lyase (EC 4.2.1.9), encoded by ACZ81_RS19600.

Genes: ACZ81_RS00235, ACZ81_RS19600, ACZ81_RS14700, ACZ81_RS00285, ACZ81_RS18265, ACZ81_RS02230, ACZ81_RS03550, ACZ81_RS16960, ACZ81_RS03565, ACZ81_RS06505, ACZ81_RS17825, ACZ81_RS19620